# Cardiolipin Biosynthesis CL(13:0/a-15:0/19:0/a-25:0) (SMP0196526)

Organism: Homo sapiens
Category: Metabolite Pathway / Metabolic

## Summary
Cardiolipin (CL) is an important component of the inner mitochondrial membrane where it constitutes about 20% of the total lipid composition. It is essential for the optimal function of numerous enzymes that are involved in mitochondrial energy metabolism (Wikipedia). Cardiolipin biosynthesis occurs mainly in the mitochondria, but there also exists an alternative synthesis route for CDP-diacylglycerol that takes place in the endoplasmic reticulum. This second route may supplement this pathway. All membrane-localized enzymes are coloured dark green in the image. First, dihydroxyacetone phosphate (or glycerone phosphate) from glycolysis is used by the cytosolic enzyme glycerol-3-phosphate dehydrogenase [NAD(+)] to synthesize sn-glycerol 3-phosphate. Second, the mitochondrial outer membrane enzyme glycerol-3-phosphate acyltransferase esterifies an acyl-group to the sn-1 position of sn-glycerol 3-phosphate to form 1-acyl-sn-glycerol 3-phosphate (lysophosphatidic acid or LPA). Third, the enzyme 1-acyl-sn-glycerol-3-phosphate acyltransferase converts LPA into phosphatidic acid (PA or 1,2-diacyl-sn-glycerol 3-phosphate) by esterifying an acyl-group to the sn-2 position of the glycerol backbone. PA is then transferred to the inner mitochondrial membrane to continue cardiolipin synthesis. Fourth, magnesium-dependent phosphatidate cytidylyltransferase catalyzes the conversion of PA into CDP-diacylglycerol. Fifth, CDP-diacylglycerol--glycerol-3-phosphate 3-phosphatidyltransferase synthesizes phosphatidylglycerophosphate (PGP). Sixth, phosphatidylglycerophosphatase and protein-tyrosine phosphatase dephosphorylates PGP to form phosphatidylglycerol (PG). Last, cardiolipin synthase catalyzes the synthesis of cardiolipin by transferring a phosphatidyl group from a second CDP-diacylglycerol to PG. It requires a divalent metal cation cofactor.

## References
PMID 16678169, PMID 21173190, PMID 22409430, PMID 16460752, PMID 24549054, PMID 7772607, PMID 14702039, PMID 17974005